Urea cycle in Staphylococcus intermedius ATCC 27335
Subsystem of AGORA 1.03 Staphylococcus intermedius ATCC 27335, a genome-scale metabolic model of Staphylococcus intermedius ATCC 27335. It holds 3 reactions and 2 genes.

reaction | equation | compartment | EC | gene rule | PMID
L-Glutamate 5-Semialdehyde Dehydratase (Spontaneous) | L-Glutamate 5-semialdehyde => 1-Pyrroline-5-carboxylate + H2O + H+ | cytosol | - | unknown gene | -
ornithine carbamoyltransferase | Carbamoyl phosphate + Ornithine <=> L-citrulline + H+ + phosphate | cytosol | 2.1.3.3 | g.31991.CDS.117 | -
Ornithine Decarboxylase | H+ + Ornithine => CO2 + Putrescine | cytosol | 4.1.1.17 | g.31991.CDS.410 | -

Genes: g.31991.CDS.117, g.31991.CDS.410